Chloroalkane and chloroalkene degradation in Legionella longbeachae
Subsystem of 450.90 (emmamglass/PATHGENN), a genome-scale metabolic model of Legionella longbeachae. It holds 6 reactions and 10 genes.
The model file names no subsystems; reactions are grouped by the subsystem or pathway that their identifiers have in BiGG, VMH, KEGG or MetaCyc, so a group may be only a fragment of its pathway.
Gene identifiers with a prefix, such as dia:Dtpsy_1592, appear to be sequence matches in KEGG and can belong to other species.

- cis-1,3-Dichloropropene + H2O <=> H+ + Cl- + cis-3-Chloro-2-propene-1-ol in the cytosol. cis-1,3-Dichloropropene chlorohydrolase (EC 3.8.1.5), encoded by dia:Dtpsy_1592 or mii:BTJ40_09605.
- Dutch liquid + H2O <=> 2-Chloroethanol + H+ + Cl- in the cytosol. 1,2-Dichloroethane halidohydrolase (EC 3.8.1.5), encoded by dia:Dtpsy_1592 or mii:BTJ40_09605.
- trans-1,3-Dichloropropene + H2O <=> trans-3-Chloro-2-propene-1-ol + H+ + Cl- in the cytosol. trans-1,3-Dichloropropene chlorohydrolase (EC 3.8.1.5), encoded by dia:Dtpsy_1592 or mii:BTJ40_09605.
- cis-3-Chloro-2-propene-1-ol + NAD <=> cis-3-Chloroallyl aldehyde + NADH + H+ in the cytosol. cis-3-Chloro-2-propene-1-ol:NAD+ oxidoreductase (EC 1.1.1.1), encoded by llo:LLO_2480 or esi:Exig_1536 or hya:HY04AAS1_1631 or efq:DR75_2149 or llo:LLO_1570 or rle:RL3344.
- H2O + cis-3-Chloroallyl aldehyde => cis-3-Chloroacrylic acid + 3 H+ in the cytosol. rxn06890 (EC 1.2.1.3), encoded by llo:LLO_2332 or llo:LLO_2488.
- 2-Chloroethanal + H2O + NAD <=> Chloroacetic acid + NADH + 2 H+ in the cytosol. Chloroacetaldehyde:NAD+ oxidoreductase (EC 1.2.1.-, 1.2.1.3), encoded by llo:LLO_2332 or llo:LLO_2488.